One subsystem of Stanieria-Cyanosphaera (paromita98/RECONSTRUCTION-OF-GENOME-SCALE-METABOLIC-MODEL), a genome-scale metabolic model of Stanieria cyanosphaera: 4 reactions and 9 genes.

1. Ferrocytochrome-c:oxygen oxidoreductase, EC 1.9.3.1
   4 H+ + O2 + 4 Cytochrome c2+ → 2 H2O + 4 Cytochrome c3+  (cytosol)
   Genes: NC_019748_1_490969_489305 and NC_019748_1_492026_491097

2. quinone reductase, EC 1.6.5.2
   H+ + NADH + Menaquinone 7 → NAD + mql7  (cytosol)

3. NADH:ubiquinone oxidoreductase, EC 1.6.5.9
   H+ + NADH + Q → NAD + QH2  (cytosol)
   Genes: NC_019748_1_1359953_1361935 and (NC_019748_1_2113898_2115049 or NC_019748_1_3245483_3243987 or NC_019748_1_378154_379506 or NC_019748_1_3796921_3798063 or NC_019748_1_4740778_4739333) and NC_019748_1_965586_964648

4. quinone reductase, EC 1.6.5.2
   H+ + NADH + 2-Demethylmenaquinone 8 → NAD + 2-Demethylmenaquinol 8  (cytosol)

Subsystem: Fe(II) oxidation